Cholesterol metabolism in Lactobacillus casei 12A
Subsystem of AGORA2 Lactobacillus casei 12A, a genome-scale metabolic model of Lactobacillus casei 12A, version 2.01. It holds 5 reactions and 7 genes.
Reactions are grouped by the subsystem they have in other AGORA2 strains.

1. Dimethylallyltranstransferase (DMATT), EC 2.5.1.1
   Dimethylallyl diphosphate + Isopentenyl diphosphate -> Geranyl diphosphate + Diphosphate  (cytoplasm)
   Genes: unknown genes and P258_RS0100815 and unknown gene

2. Geranyltranstransferase (GRTT), EC 2.5.1.10
   Geranyl diphosphate + Isopentenyl diphosphate -> Farnesyl diphosphate + Diphosphate  (cytoplasm)
   Genes: unknown genes and P258_RS0100815 and unknown gene) or P258_RS0100815

3. Farnesyltranstransferase (FRTT), EC 2.5.1.29
   Farnesyl diphosphate + Isopentenyl diphosphate -> 2-trans,6-trans,10-trans-geranylgeranyl diphosphate(3-) + Diphosphate  (cytoplasm)
   Genes: P258_RS0111820 or P258_RS0104295 or WP_003567197.1 or P258_RS0104300

4. Farnesyltranstransferase (Trans, Trans, Cis-Geranylgeranyl Diphosphate-Generating) (FT), EC 2.5.1.-
   Farnesyl diphosphate + Isopentenyl diphosphate -> Diphosphate + trans,trans,cis-Geranylgeranyl diphosphate  (cytoplasm)
   Genes: P258_RS0106310

5. Squalene epoxidase (nad[c]) (SQLE)
   proton + Nicotinamide adenine dinucleotide - reduced + O2 + squalene -> (S)-2,3-epoxysqualene + Water + Nicotinamide adenine dinucleotide  (cytoplasm)
   Genes: WP_003566155.1

Genes: P258_RS0100815, P258_RS0111820, P258_RS0104295, WP_003567197.1, P258_RS0104300, P258_RS0106310, WP_003566155.1